Cardiolipin Biosynthesis CL(14:0/18:0/18:2(9Z,12Z)/18:3(9Z,12Z,15Z)) (SMP0083026, PW084044)

Organism: Caenorhabditis elegans
Category: Metabolic

Description
Cardiolipin (CL) is an important component of the inner mitochondrial membrane where it constitutes about 20% of the total lipid composition. It is essential for the optimal function of numerous enzymes that are involved in mitochondrial energy metabolism (Wikipedia). Cardiolipin biosynthesis occurs mainly in the mitochondria, but there also exists an alternative synthesis route for CDP-diacylglycerol that takes place in the endoplasmic reticulum. This second route may supplement this pathway. All membrane-localized enzymes are coloured dark green in the image. First, dihydroxyacetone phosphate (or glycerone phosphate) from glycolysis is used by the cytosolic enzyme glycerol-3-phosphate dehydrogenase [NAD(+)] to synthesize sn-glycerol 3-phosphate. Second, the mitochondrial outer membrane enzyme glycerol-3-phosphate acyltransferase esterifies an acyl-group to the sn-1 position of sn-glycerol 3-phosphate to form 1-acyl-sn-glycerol 3-phosphate (lysophosphatidic acid or LPA). Third, the enzyme 1-acyl-sn-glycerol-3-phosphate acyltransferase converts LPA into phosphatidic acid (PA or 1,2-diacyl-sn-glycerol 3-phosphate) by esterifying an acyl-group to the sn-2 position of the glycerol backbone. PA is then transferred to the inner mitochondrial membrane to continue cardiolipin synthesis. Fourth, magnesium-dependent phosphatidate cytidylyltransferase catalyzes the conversion of PA into CDP-diacylglycerol. Fifth, CDP-diacylglycerol--glycerol-3-phosphate 3-phosphatidyltransferase synthesizes phosphatidylglycerophosphate (PGP). Sixth, phosphatidylglycerophosphatase and protein-tyrosine phosphatase dephosphorylates PGP to form phosphatidylglycerol (PG). Last, cardiolipin synthase catalyzes the synthesis of cardiolipin by transferring a phosphatidyl group from a second CDP-diacylglycerol to PG.

Reactions
1. NADH + Dihydroxyacetone phosphate + Hydrogen Ion => NAD + Glycerol 3-phosphate; enzyme: Glycerol-3-phosphate dehydrogenase [NAD(+)], cytoplasmic (gpdh-2)
2. Tetradecanoyl-CoA + Glycerol 3-phosphate => Coenzyme A + LPA(14:0/0:0); enzyme: Probable glycerol-3-phosphate acyltransferase, mitochondrial (acl-6)
3. Stearoyl-CoA + LPA(14:0/0:0) => Coenzyme A + PA(14:0/18:0); enzyme: Putative 1-acyl-sn-glycerol-3-phosphate acyltransferase acl-1 (acl-1)
4. Transport: PA(14:0/18:0) [Mitochondrial Outer Membrane] => PA(14:0/18:0) [Mitochondrial Inner Membrane]
5. Cytidine triphosphate + PA(14:0/18:0) => CDP-DG(14:0/18:0) + Pyrophosphate; enzyme: Phosphatidate cytidylyltransferase (cdgs-1); EC 2.7.7.41
6. CDP-DG(14:0/18:0) + Glycerol 3-phosphate => Cytidine monophosphate + PGP(14:0/18:0); enzyme: CDP-diacylglycerol--glycerol-3-phosphate 3-phosphatidyltransferase (pgs-1); EC 2.7.8.5
7. Water + PGP(14:0/18:0) => PG(14:0/18:0) + Phosphate; enzyme: Uncharacterized protein (F13D11.3)
8. CDP-DG(18:2(9Z,12Z)/18:3(9Z,12Z,15Z)) + PG(14:0/18:0) => Cytidine monophosphate + CL(14:0/18:0/18:2(9Z,12Z)/18:3(9Z,12Z,15Z)); enzyme: Probable cardiolipin synthase (CMP-forming) (crls-1)

Linked pathways
Glycolysis via Dihydroxyacetone phosphate

Proteins
Probable glycerol-3-phosphate dehydrogenase 2 (gpdh-2, P34517); Probable cardiolipin synthase (CMP-forming) (crls-1, O01916); Uncharacterized protein (F13D11.3, Q19388); CDP-diacylglycerol--glycerol-3-phosphate 3-phosphatidyltransferase (pgs-1, Q9BL79); Phosphatidate cytidylyltransferase (cdgs-1, P53439); Putative 1-acyl-sn-glycerol-3-phosphate acyltransferase acl-1 (acl-1, Q93841); Probable glycerol-3-phosphate acyltransferase, mitochondrial (acl-6, Q22949)

Metabolites
CDP-DG(14:0/18:0); CDP-DG(18:2(9Z,12Z)/18:3(9Z,12Z,15Z)); CL(14:0/18:0/18:2(9Z,12Z)/18:3(9Z,12Z,15Z)); Coenzyme A; Cytidine monophosphate; Cytidine triphosphate; Dihydroxyacetone phosphate; Glycerol 3-phosphate; Hydrogen Ion; LPA(14:0/0:0); NAD; NADH; PA(14:0/18:0); PG(14:0/18:0); PGP(14:0/18:0); Phosphate; Pyrophosphate; Stearoyl-CoA; Tetradecanoyl-CoA; Water